Aminoacyl-tRNA biosynthesis - Wolbachia endosymbiont strain TRS of Brugia malayi
KEGG pathway wbm00970
Organism: Wolbachia endosymbiont strain TRS of Brugia malayi (Prokaryotes > Bacteria > Alphaproteobacteria > Wolbachia)
The steps and any description are KEGG's general ones. This genome's genes are matched to them by orthology.
Class: Genetic Information Processing > Translation

Reactions:
L-Tyrosine => L-Tyrosyl-tRNA(Tyr). ATP + L-Tyrosine + tRNA(Tyr) <=> AMP + Diphosphate + L-Tyrosyl-tRNA(Tyr) (R02918, EC 6.1.1.1). Catalysed by tyrosyl-tRNA synthetase: Wbm0248.
L-Alanine => L-Alanyl-tRNA. ATP + L-Alanine + tRNA(Ala) <=> AMP + Diphosphate + L-Alanyl-tRNA (R03038, EC 6.1.1.7). Catalysed by alanyl-tRNA synthetase: Wbm0361.
L-Arginine => L-Arginyl-tRNA(Arg). ATP + L-Arginine + tRNA(Arg) <=> AMP + Diphosphate + L-Arginyl-tRNA(Arg) (R03646, EC 6.1.1.19). Catalysed by arginyl-tRNA synthetase: Wbm0205.
L-Asparaginyl-tRNA(Asn) => L-Aspartyl-tRNA(Asn). L-Asparaginyl-tRNA(Asn) + L-Glutamate + Orthophosphate + ADP <=> L-Aspartyl-tRNA(Asn) + L-Glutamine + ATP + H2O (R04212, EC 6.3.5.6). Catalysed by aspartyl-tRNA(Asn)/glutamyl-tRNA(Gln) amidotransferase subunit A: Wbm0763; aspartyl-tRNA(Asn)/glutamyl-tRNA(Gln) amidotransferase subunit B: Wbm0704; aspartyl-tRNA(Asn)/glutamyl-tRNA(Gln) amidotransferase subunit C: Wbm0102.
L-Cysteine => L-Cysteinyl-tRNA(Cys). ATP + L-Cysteine + tRNA(Cys) <=> AMP + Diphosphate + L-Cysteinyl-tRNA(Cys) (R03650, EC 6.1.1.16). Catalysed by cysteinyl-tRNA synthetase: Wbm0680.
Glutaminyl-tRNA => L-Glutamyl-tRNA(Gln). Glutaminyl-tRNA + L-Glutamate + Orthophosphate + ADP <=> L-Glutamyl-tRNA(Gln) + L-Glutamine + ATP + H2O (R03905, EC 6.3.5.7). Catalysed by aspartyl-tRNA(Asn)/glutamyl-tRNA(Gln) amidotransferase subunit A: Wbm0763; aspartyl-tRNA(Asn)/glutamyl-tRNA(Gln) amidotransferase subunit B: Wbm0704; aspartyl-tRNA(Asn)/glutamyl-tRNA(Gln) amidotransferase subunit C: Wbm0102.
Glycine => Glycyl-tRNA(Gly). ATP + Glycine + tRNA(Gly) <=> AMP + Diphosphate + Glycyl-tRNA(Gly) (R03654, EC 6.1.1.14). Catalysed by glycyl-tRNA synthetase alpha chain: Wbm0370; glycyl-tRNA synthetase beta chain: Wbm0371.
L-Histidine => L-Histidyl-tRNA(His). ATP + L-Histidine + tRNA(His) <=> AMP + Diphosphate + L-Histidyl-tRNA(His) (R03655, EC 6.1.1.21). Catalysed by histidyl-tRNA synthetase: Wbm0412.
L-Isoleucine => L-Isoleucyl-tRNA(Ile). ATP + L-Isoleucine + tRNA(Ile) <=> AMP + Diphosphate + L-Isoleucyl-tRNA(Ile) (R03656, EC 6.1.1.5). Catalysed by isoleucyl-tRNA synthetase: Wbm0363.
L-Leucine => L-Leucyl-tRNA. ATP + L-Leucine + tRNA(Leu) <=> AMP + Diphosphate + L-Leucyl-tRNA (R03657, EC 6.1.1.4). Catalysed by leucyl-tRNA synthetase: Wbm0605.
L-Lysine => L-Lysyl-tRNA. ATP + L-Lysine + tRNA(Lys) <=> AMP + Diphosphate + L-Lysyl-tRNA (R03658, EC 6.1.1.6). Catalysed by lysyl-tRNA synthetase, class I: Wbm0799.
L-Methionine => L-Methionyl-tRNA. ATP + L-Methionine + tRNA(Met) <=> AMP + Diphosphate + L-Methionyl-tRNA (R03659, EC 6.1.1.10). Catalysed by methionyl-tRNA synthetase: Wbm0196.
L-Methionyl-tRNA + 10-Formyltetrahydrofolate <=> Tetrahydrofolate + N-Formylmethionyl-tRNA (R03940, EC 2.1.2.9). Catalysed by methionyl-tRNA formyltransferase: Wbm0656.
L-Phenylalanine => L-Phenylalanyl-tRNA(Phe). ATP + L-Phenylalanine + tRNA(Phe) <=> AMP + Diphosphate + L-Phenylalanyl-tRNA(Phe) (R03660, EC 6.1.1.20). Catalysed by phenylalanyl-tRNA synthetase alpha chain: Wbm0087; phenylalanyl-tRNA synthetase beta chain: Wbm0461.
L-Proline => L-Prolyl-tRNA(Pro). ATP + L-Proline + tRNA(Pro) <=> AMP + Diphosphate + L-Prolyl-tRNA(Pro) (R03661, EC 6.1.1.15). Catalysed by prolyl-tRNA synthetase: Wbm0077.
L-Serine => L-Seryl-tRNA(Ser). ATP + L-Serine + tRNA(Ser) <=> AMP + Diphosphate + L-Seryl-tRNA(Ser) (R03662, EC 6.1.1.11). Catalysed by seryl-tRNA synthetase: Wbm0464.
L-Threonine => L-Threonyl-tRNA(Thr). ATP + L-Threonine + tRNA(Thr) <=> AMP + Diphosphate + L-Threonyl-tRNA(Thr) (R03663, EC 6.1.1.3). Catalysed by threonyl-tRNA synthetase: Wbm0472.
L-Tryptophan => L-Tryptophanyl-tRNA(Trp). ATP + L-Tryptophan + tRNA(Trp) <=> AMP + Diphosphate + L-Tryptophanyl-tRNA(Trp) (R03664, EC 6.1.1.2). Catalysed by tryptophanyl-tRNA synthetase: Wbm0534.
L-Valine => L-Valyl-tRNA(Val). ATP + L-Valine + tRNA(Val) <=> AMP + Diphosphate + L-Valyl-tRNA(Val) (R03665, EC 6.1.1.9). Catalysed by valyl-tRNA synthetase: Wbm0786.
L-Aspartate => L-Aspartyl-tRNA(Asp). tRNA(Asp) + L-Aspartate + ATP <=> L-Aspartyl-tRNA(Asp) + Diphosphate + AMP (R05577, EC 6.1.1.12). Catalysed by aspartyl-tRNA synthetase: Wbm0012.
L-Glutamate => L-Glutamyl-tRNA(Glu). tRNA(Glu) + L-Glutamate + ATP <=> L-Glutamyl-tRNA(Glu) + Diphosphate + AMP (R05578, EC 6.1.1.17). Catalysed by glutamyl-tRNA synthetase: Wbm0445, Wbm0453.
L-Serine => L-Seryl-tRNA(Sec). ATP + L-Serine + tRNA(Sec) <=> AMP + Diphosphate + L-Seryl-tRNA(Sec) (R08218, EC 6.1.1.11). Catalysed by seryl-tRNA synthetase: Wbm0464.

Other genes on the map:
Wbm7003: tRNA-Ala [K14218]
Wbm7006: tRNA-Arg [K14219]
Wbm7007: tRNA-Arg [K14219]
Wbm7027: tRNA-Arg [K14219]
Wbm7030: tRNA-Arg [K14219]
Wbm7011: tRNA-Asn [K14220]
Wbm7034: tRNA-Asp [K14221]
Wbm7004: tRNA-Cys [K14222]
Wbm7032: tRNA-Gln [K14223]
Wbm7029: tRNA-Glu [K14224]
Wbm7022: tRNA-Gly [K14225]
Wbm7024: tRNA-Gly [K14225]
Wbm7005: tRNA-His [K14226]
Wbm7028: tRNA-Ile [K14227]
Wbm7008: tRNA-Leu [K14228]
Wbm7009: tRNA-Leu [K14228]
Wbm7017: tRNA-Leu [K14228]
Wbm7026: tRNA-Leu [K14228]
Wbm7031: tRNA-Leu [K14228]
Wbm7014: tRNA-Lys [K14229]
Wbm7015: tRNA-Met [K14230]
Wbm7020: tRNA-Met [K14230]
Wbm7021: tRNA-Ile [K14230]
Wbm7033: tRNA-Phe [K14231]
Wbm7016: tRNA-Pro [K14232]
Wbm7001: tRNA-Ser [K14233]
Wbm7002: tRNA-Ser [K14233]
Wbm7018: tRNA-Ser [K14233]
Wbm7013: tRNA-Thr [K14234]
Wbm7019: tRNA-Thr [K14234]
Wbm7023: tRNA-Trp [K14235]
Wbm7025: tRNA-Tyr [K14236]
Wbm7010: tRNA-Val [K14237]
Wbm7012: tRNA-Val [K14237]

Compounds on the reference map, across all species:
L-Glutamate; Glycine; L-Alanine; L-Lysine; L-Aspartate; L-Arginine; L-Glutamine; L-Serine; L-Methionine; L-Tryptophan; L-Phenylalanine; L-Tyrosine; L-Cysteine; Tetrahydrofolate; L-Leucine; L-Histidine; L-Proline; L-Asparagine; L-Valine; L-Threonine; 10-Formyltetrahydrofolate; L-Isoleucine; L-Alanyl-tRNA; O-Phospho-L-serine; L-Lysyl-tRNA; L-Leucyl-tRNA; L-Arginyl-tRNA(Arg); Glutaminyl-tRNA; Glycyl-tRNA(Gly); L-Methionyl-tRNA; L-Seryl-tRNA(Ser); L-Valyl-tRNA(Val); L-Prolyl-tRNA(Pro); L-Tyrosyl-tRNA(Tyr); L-Aspartyl-tRNA(Asp); L-Glutamyl-tRNA(Glu); L-Histidyl-tRNA(His); L-Threonyl-tRNA(Thr); L-Cysteinyl-tRNA(Cys); L-Isoleucyl-tRNA(Ile); N-Formylmethionyl-tRNA; L-Asparaginyl-tRNA(Asn); L-Phenylalanyl-tRNA(Phe); L-Tryptophanyl-tRNA(Trp); L-Glutamyl-tRNA(Gln); L-Aspartyl-tRNA(Asn); L-Seryl-tRNA(Sec); L-Selenocysteinyl-tRNA(Sec); L-Pyrrolysine; O-Phosphoseryl-tRNA(Sec); O-Phosphoseryl-tRNA(Cys); L-Pyrrolysyl-tRNA(Pyl)

Related pathways:
Alanine, aspartate and glutamate metabolism; Glycine, serine and threonine metabolism; Cysteine and methionine metabolism; Lysine biosynthesis; Arginine and proline metabolism; Phenylalanine, tyrosine and tryptophan biosynthesis
